Fatty acid degradation in Pyrococcus kodakaraensis (strain ATCC BAA-918 / JCM 12380 / KOD1)
Subsystem of Path2Models BMID000000140916, a genome-scale metabolic model of Pyrococcus kodakaraensis (strain ATCC BAA-918 / JCM 12380 / KOD1). It holds 6 reactions and 6 genes.
The model assigns no subsystems; reactions are grouped by the KEGG pathway of their KEGG reaction, so a group may be only a fragment of its pathway. Arrows are two-way because the pipeline did not curate directions.

1. butanoyl-CoA:acetyl-CoA C-butanoyltransferase (MNXR343_i), EC 2.3.1.155, 2.3.1.16, 2.3.1.9
   CoA + 3-oxohexanoyl-CoA <=> acetyl-CoA(4-) + butanoyl-CoA  (intracellular)
   Genes: TK_RS00885 [TK0180]

2. Acetyl-CoA:acetyl-CoA C-acetyltransferase (MNXR341_i), EC 2.3.1.16, 2.3.1.9
   CoA + acetoacetyl-CoA(4-) <=> 2 acetyl-CoA(4-)  (intracellular)
   Genes: TK_RS00885 [TK0180]

3. Palmitate:CoA ligase (AMP-forming) (MNXR2003_i), EC 6.2.1.12, 6.2.1.3
   diphosphate(3-) + AMP + palmitoyl-CoA <=> palmitate + CoA + ATP  (intracellular)
   Genes: MetaCyc_GH72_957_MONOMER or MetaCyc_GH72_2169_MONOMER

4. Reduced rubredoxin:NADP+ oxidoreductase (MNXR59310_i), EC 1.18.1.4
   H(+) + NADP(+) + 2 a reduced rubredoxin <=> NADPH + 2 an oxidized rubredoxin  (intracellular)
   Genes: MetaCyc_GH72_841_MONOMER

5. rubredoxin:NAD+ oxidoreductase (MNXR20782_i), EC 1.18.1.1, 1.18.1.3, 1.18.1.4
   H(+) + 2 a reduced rubredoxin + NAD(+) <=> NADH(2-) + 2 an oxidized rubredoxin  (intracellular)

6. primary_alcohol:NAD+ oxidoreductase (MNXR5765_i), EC 1.1.1.1, 1.1.1.71
   H(+) + NADH(2-) + aldehyde <=> NAD(+) + a primary alcohol  (intracellular)
   Genes: TK_RS04965 [TK1008] or TK_RS07830 [TK1569]